Saccharomyces_cerevisiae_(baker's_yeast)_SEED_model (yw595/SEED): Arginine and proline metabolism
Organism: Saccharomyces cerevisiae
30 reactions and 17 genes.
The model file names no subsystems; reactions are grouped by the subsystem or pathway that their identifiers have in BiGG, VMH, KEGG or MetaCyc, so a group may be only a fragment of its pathway.

- H2O + NAD + 4-Aminobutanal ⇌ NADH + 2 H+ + GABA in the cytosol. 4-aminobutanal:NAD+ 1-oxidoreductase (EC 1.2.1.3), encoded by ALD5 [YER073W].
- Acetate + GABA ⇌ H2O + 4-Acetamidobutanoate in the cytosol. 4-acetamidobutyrate deacetylase (EC 3.5.1.63), encoded by unknown gene.
- H2O + NAD + N4-Acetylaminobutanal ⇌ NADH + 2 H+ + 4-Acetamidobutanoate in the cytosol. N4-Acetylaminobutanal:NAD+ oxidoreductase (EC 1.2.1.3), encoded by unknown gene.
- 2-Oxoglutarate + N-Acetylornithine ⇌ L-Glutamate + 2-Acetamido-5-oxopentanoate in the cytosol. N2-Acetyl-L-ornithine:2-oxoglutarate aminotransferase (EC 2.6.1.11), encoded by ARG8 [YOL140W].
- Acetyl-CoA + L-Glutamate → CoA + H+ + N-Acetyl-L-glutamate in the cytosol. Acetyl-CoA:L-glutamate N-acetyltransferase (EC 2.3.1.1), encoded by ARG2 [YJL071W].
- ATP + H+ + N-Acetyl-L-glutamate ⇌ ADP + n-acetylglutamyl-phosphate in the cytosol. ATP:N-acetyl-L-glutamate 5-phosphotransferase (EC 2.7.2.8), encoded by ARG56 [YER069W].
- NADPH + n-acetylglutamyl-phosphate → NADP + Phosphate + 2-Acetamido-5-oxopentanoate in the cytosol. N-Acetyl-L-glutamate-5-semialdehyde:NADP+ 5-oxidoreductase (EC 1.2.1.38), encoded by ARG56 [YER069W].
- L-Glutamate + N-Acetylornithine ⇌ Ornithine + N-Acetyl-L-glutamate in the cytosol. N2-Acetyl-L-ornithine:L-glutamate N-acetyltransferase (EC 2.3.1.35), encoded by ARG7 [YMR062C].
- H2O + L-Arginine ⇌ Ornithine + Urea in the cytosol. L-Arginine amidinohydrolase (EC 3.5.3.1), encoded by CAR1 [YPL111W].
- Ornithine + Carbamoylphosphate ⇌ Phosphate + 2 H+ + Citrulline in the cytosol. Carbamoyl-phosphate:L-ornithine carbamoyltransferase (EC 2.1.3.3), encoded by ARG3 [YJL088W].
- Ornithine + H+ → CO2 + Putrescine in the cytosol. L-Ornithine carboxy-lyase (EC 4.1.1.17), encoded by SPE1 [YKL184W].
- 2-Oxoglutarate + Ornithine ⇌ L-Glutamate + L-Glutamate5-semialdehyde in the cytosol. L-Ornithine:2-oxo-acid aminotransferase (EC 2.6.1.13), encoded by CAR2 [YLR438W].
- ATP + L-Glutamate + H+ ⇌ ADP + L-Glutamyl 5-phosphate in the cytosol. ATP:L-glutamate 5-phosphotransferase (EC 2.7.2.11), encoded by PRO1 [YDR300C].
- NADPH + L-Glutamyl 5-phosphate → NADP + Phosphate + L-Glutamate5-semialdehyde in the cytosol. L-Glutamate-5-semialdehyde:NADP+ 5-oxidoreductase (phosphorylationg) (EC 1.2.1.41), encoded by PRO2 [YOR323C].
- L-Glutamate5-semialdehyde → H2O + H+ + 1-Pyrroline-5-carboxylate in the cytosol. L-glutamate 5-semialdehyde dehydratase (spontaneous), encoded by unknown gene.
- NADP + L-Proline ⇌ NADPH + H+ + 1-Pyrroline-5-carboxylate in the cytosol. L-Proline:NADP+ 5-oxidoreductase (EC 1.5.1.2), encoded by PRO3 [YER023W].
- NAD + L-Proline ⇌ NADH + H+ + 1-Pyrroline-5-carboxylate in the cytosol. L-Proline:NAD+ 5-oxidoreductase (EC 1.5.1.2), encoded by PUT1 [YLR142W].
- L-Glutamate5-semialdehyde → H2O + H+ + 1-Pyrroline-5-carboxylate in the cytosol. L-glutamate 5-semialdehyde dehydratase (spontaneous), encoded by unknown gene.
- ATP + Urea + H2CO3 → ADP + Phosphate + H+ + Allophanate in the cytosol. Urea:carbon-dioxide ligase (ADP-forming) (EC 6.3.4.6), encoded by DUR12 [YBR208C].
- H2O + 3 H+ + Allophanate → 2 CO2 + 2 NH3 in the cytosol. Urea-1-carboxylate amidohydrolase (EC 3.5.1.54), encoded by DUR12 [YBR208C].
- H2O + 4-Guanidinobutanamide → NH3 + 4-Guanidinobutanoate in the cytosol. 4-Guanidinobutanamide amidohydrolase (EC 3.5.1.4), encoded by HER2 [YMR293C].
- H2O + O2 + N-Acetylputrescine → NH3 + H2O2 + N4-Acetylaminobutanal in the cytosol. N-Acetylputrescine:oxygen (EC 1.4.3.4), encoded by unknown gene.
- NAD + trans-4-Hydroxy-L-proline ⇌ NADH + H+ + 3-Hydroxy-L-1-pyrroline-5-carboxylate in the cytosol. trans-4-Hydroxy-L-proline:NAD+ 5-oxidoreductase (EC 1.5.1.2), encoded by PRO3 [YER023W].
- NADP + trans-4-Hydroxy-L-proline ⇌ NADPH + H+ + 3-Hydroxy-L-1-pyrroline-5-carboxylate in the cytosol. trans-4-Hydroxy-L-proline:NADP+ 5-oxidoreductase (EC 1.5.1.2), encoded by PRO3 [YER023W].
- NAD + trans-4-Hydroxy-L-proline ⇌ NADH + H+ + 3-Hydroxy-L-1-pyrroline-5-carboxylate in the cytosol. trans-4-Hydroxy-L-proline:NAD+ 5-oxidoreductase (EC 1.5.1.2), encoded by PRO3 [YER023W].
- NADP + trans-4-Hydroxy-L-proline ⇌ NADPH + H+ + 3-Hydroxy-L-1-pyrroline-5-carboxylate in the cytosol. trans-4-Hydroxy-L-proline:NADP+ 5-oxidoreductase (EC 1.5.1.2), encoded by PRO3 [YER023W].
- 2 H2O + NAD + 3-Hydroxy-L-1-pyrroline-5-carboxylate ⇌ NADH + H+ + 4-Hydroxy-L-glutamate in the cytosol. L-1-Pyrroline-3-hydroxy-5-carboxylate:NAD+ oxidoreductase (EC 1.5.1.12), encoded by PUT2 [YHR037W].
- NADH + 2 H+ + 4-Hydroxy-L-glutamate ⇌ H2O + NAD + L-4-Hydroxyglutamatesemialdehyde in the cytosol. L-erythro-4-Hydroxyglutamate:NAD+ oxidoreductase (EC 1.5.1.12), encoded by PUT2 [YHR037W].
- L-4-Hydroxyglutamatesemialdehyde → H2O + H+ + 3-Hydroxy-L-1-pyrroline-5-carboxylate in the cytosol. L-1-Pyrroline-3-hydroxy-5-carboxylate spontaneous conversion to L-4-Hydroxyglutamate semialdehyde, mitochondrial, encoded by unknown gene.
- H2O + O2 + Spermine ⇌ H2O2 + Spermidine + 3-Aminopropanal in the cytosol. poylamine oxidase (EC 1.5.3.16, 1.5.3.17), encoded by FMS1 [YMR020W].